Glycerophospholipid metabolism in an organism or community that the file does not name
Subsystem of GCF_964063755.1_Latilactobacillus_sakei_CIRM-BIA1912_protein_gapfilled_noO2_appliedMedium (Shinzen31/content), a genome-scale metabolic model of an organism or community that the file does not name. It holds 10 reactions and 6 genes.
The model file names no subsystems; reactions are grouped by the subsystem or pathway that their identifiers have in BiGG, VMH, KEGG or MetaCyc, so a group may be only a fragment of its pathway.

1. Phosphatidylethanolamine 2-acylhydrolase, EC 3.1.1.4
   Phosphatidylethanolamine + H2O <-> Carboxylic acid + L-2-Lysophosphatidylethanolamine + H+  (cytosol)

2. phosphatidylethanolamine 2-acylhydrolase
   H2O + Phosphatidylethanolamine <-> Fatty acid + H+ + L-2-Lysophosphatidylethanolamine  (cytosol)

3. sn-Glycero-3-phosphocholine glycerophosphohydrolase, EC 3.1.4.2, 3.1.4.46
   Glycerophosphocholine + H2O -> Choline + H+ + Glycerol-3-phosphate  (cytosol)
   Genes: WP_056947707.1 or WP_082267845.1 or WP_056947471.1

4. sn-Glycerol-3-phosphate:(acceptor) 2-oxidoreductase, EC 1.1.5.3, 1.1.99.5
   FAD + H+ + Glycerol-3-phosphate <-> FADH2 + Glycerone-phosphate  (cytosol)
   Genes: WP_099947306.1

5. sn-Glycerol-3-phosphate:NAD+ 2-oxidoreductase, EC 1.1.1.8, 1.1.1.94
   NAD + Glycerol-3-phosphate <-> NADH + H+ + Glycerone-phosphate  (cytosol)
   Genes: WP_056948819.1

6. sn-Glycerol-3-phosphate:NADP+ 2-oxidoreductase, EC 1.1.1.94
   NADP + Glycerol-3-phosphate <-> NADPH + H+ + Glycerone-phosphate  (cytosol)
   Genes: WP_056948819.1

7. CTP:sn-glycerol-3-phosphate cytidylyltransferase, EC 2.7.7.39
   CTP + Glycerol-3-phosphate -> PPi + CDPglycerol  (cytosol)
   Genes: WP_011375268.1

8. Phosphatidylglycerol cholinephosphohydrolase
   H2O + Phosphatidylglycerol <-> 1,2-Diacyl-sn-glycerol + H+ + Glycerol-3-phosphate  (cytosol)

9. CTP:1,2-diacyl-sn-glycerol 3-phosphotransferase, EC 2.7.1.174
   CTP + 1,2-Diacyl-sn-glycerol <-> H+ + CDP + 1,2-diacyl-sn-glycerol 3-phosphate  (cytosol)

10. sn-Glycero-3-phosphoethanolamine glycerophosphohydrolase, EC 3.1.4.2, 3.1.4.46
   Glycerophosphoethanolamine + H2O -> Aminoethanol + H+ + Glycerol-3-phosphate  (cytosol)
   Genes: WP_056947707.1 or WP_082267845.1 or WP_056947471.1